Galactose metabolism in Mycoplasma gallisepticum NC96_1596-4-2P
Subsystem of Path2Models BMID000000142689, a genome-scale metabolic model of Mycoplasma gallisepticum NC96_1596-4-2P. It holds 4 reactions and 1 gene.
The model assigns no subsystems; reactions are grouped by the KEGG pathway of their KEGG reaction, so a group may be only a fragment of its pathway. Arrows are two-way because the pipeline did not curate directions.

reaction | equation | compartment | EC | gene rule | PMID
ATP:D-tagatose-6-phosphate 1-phosphotransferase | H(+) + D-tagatose 1,6-bisphosphate + ADP <-> ATP + D-tagatofuranose 6-phosphate(2-) | intracellular | 2.7.1.11, 2.7.1.144, 2.7.1.145, 2.7.1.56 | HFMG96NCA_3762 | -
CTP:D-Tagatose 6-phosphate 1-phosphotransferase | 2 H(+) + D-tagatose 1,6-bisphosphate + CDP <-> CTP(3-) + D-tagatofuranose 6-phosphate(2-) | intracellular | 2.7.1.11 | HFMG96NCA_3762 | -
UTP:D-Tagatose 6-phosphate 1-phosphotransferase | 2 H(+) + D-tagatose 1,6-bisphosphate + UDP <-> UTP (3-) + D-tagatofuranose 6-phosphate(2-) | intracellular | 2.7.1.11 | HFMG96NCA_3762 | -
ITP:D-Tagatose 6-phosphate 1-phosphotransferase | 2 H(+) + D-tagatose 1,6-bisphosphate + IDP <-> ITP(3-) + D-tagatofuranose 6-phosphate(2-) | intracellular | 2.7.1.11 | HFMG96NCA_3762 | -